SRR9220024.asm1 (Gibbons-Lab/2021_microbiome_course_data): Polyprenyl Metabolism
Organism: an organism or community that the file does not name
4 reactions and 2 genes.
The model file names no subsystems; reactions are grouped by the subsystem or pathway that their identifiers have in BiGG, VMH, KEGG or MetaCyc, so a group may be only a fragment of its pathway.

1. Decaprenyl synthase (DPPS), EC 2.5.1.91
   Farnesyl diphosphate + 7 Isopentenyl diphosphate => All trans Decaprenyl diphosphate + 7 Diphosphate  (cytosol)
   Genes: k141_29_52 or k141_8_120
   Rhea 27802, 27803; KEGG R09249; MetaNetX MNXR97778

2. Undecaprenyl-diphosphate synthase (UDPDPS)
   All trans Decaprenyl diphosphate + Isopentenyl diphosphate + H+ => Diphosphate + Undecaprenyl diphosphate  (cytosol)
   Genes: k141_29_52
   MetaNetX MNXR105052

3. IPDPUDCT
   Geranylgeranyl diphosphate + 7 Isopentenyl diphosphate + H+ => 7 Diphosphate + Undecaprenyl diphosphate  (cytosol)
   Genes: k141_29_52

4. 2C-methyl-D-erythritol 2,4 cyclodiphosphate dehydratase (MECDPDH)
   2-C-methyl-D-erythritol 2,4-cyclodiphosphate + H+ => 1-hydroxy-2-methyl-2-(E)-butenyl 4-diphosphate + H2O  (cytosol)
   MetaNetX MNXR101447